beta-Alanine metabolism in an organism or community that the file does not name
Subsystem of Prevotella_SEED_model (itsamit/BovineGut), a genome-scale metabolic model of an organism or community that the file does not name. It holds 4 reactions and 3 genes.
The model file names no subsystems; reactions are grouped by the subsystem or pathway that their identifiers have in BiGG, VMH, KEGG or MetaCyc, so a group may be only a fragment of its pathway.

1. beta alanyl CoA ammonia lyase acryloyl CoA forming, EC 4.3.1.6
   beta-Alanyl-CoA <-> NH3 + Acrylyl-CoA  (cytosol_0)
   Genes: fig|6666666.670881.peg.2503

2. L aspartate 1 carboxy lyase beta alanine forming, EC 4.1.1.11, 4.1.1.15
   L-Aspartate + H+ -> CO2 + beta-Alanine  (cytosol_0)
   Genes: fig|6666666.670881.peg.2568

3. Pantoate beta alanine ligase AMP forming, EC 6.3.2.1
   ATP + beta-Alanine + Pantoate -> PPi + AMP + 2 H+ + PAN  (cytosol_0)
   Genes: fig|6666666.670881.peg.2567

4. beta-alanine:2-oxoglutarate aminotransferase, EC 2.6.1.19, 2.6.1.55
   2-Oxoglutarate + beta-Alanine <-> L-Glutamate + 3-Oxopropanoate  (cytosol_0)